Organism: Pseudomonas stutzeri DSM 4166
Category: Metabolite Pathway / Metabolic
Propagated by homology from SMP0002058

Summary:
Palmitate is synthesized by stepwise condensation of C2 units to a growing acyl chain. Each elongation cycle results in the addition of two carbons to the acyl chain, and consists of four separate reactions. The pathway starts with acetyl-CoA interacting with hydrogen carbonate through an ATP driven acetyl-CoA carboxylase resulting in a phosphate, an ADP , a hydrogen ion and a malonyl-CoA. The latter compound interacts with a holo-[acp] through a malonyl-CoA-ACP transacylase resulting in a CoA and a malonyl-[acp]. This compound interacts with hydrogen ion, acetyl-CoA through a KASIII resulting in a CoA, carbon dioxide and an acetoacetyl-[acp]. The latter compound interacts with a hydrogen ion through a NADPH driven 3-oxoacyl-[acyl-carrier-protein] reductase resulting in an NADP and a (R) 3-Hydroxybutanoyl-[acp](1). This compound is then dehydrated by a 3-hydroxyacyl-[acyl-carrier-protein] dehydratase resulting in the release of water and a crotonyl-[acp](2). The crotonyl-[acp] interacts with a hydrogen ion through a NADH enoyl-[acyl-carrier-protein] reductase(NAD) resulting in NAD and a butyryl-[acp](3). The butyryl-[acp] interacts with a hydrogen ion, a malonyl-[acp] through a KASI resulting in a holo-[acp],carbon dioxide and a 3-oxo-hexanoyl-[acp](4). The 3-oxo-hexanoyl-[acp] interacts with a hydrogen ion through a NADPH driven 3-oxoacyl-[acyl-carrier-protein] reductase resulting in an NADP and a (R) 3-Hydroxyhexanoyl-[acp](1). This compound is then dehydrated by a 3-hydroxyacyl-[acyl-carrier-protein] dehydratase resulting in the release of water and a trans hex-2-enoyl-[acp](2). The trans hex-2-enoyl-[acp] interacts with a hydrogen ion through a NADH enoyl-[acyl-carrier-protein] reductase(NAD) resulting in NAD and a hexanoyl-[acp](3). The hexanoyl-[acp] interacts with a hydrogen ion, a malonyl-[acp] through a KASI resulting in a holo-[acp],carbon dioxide and a 3-oxo-octanoyl-[acp](4). The 3-oxo-octanoyl-[acp] interacts with a hydrogen ion through a NADPH driven 3-oxoacyl-[acyl-carrier-protein] reductase resulting in an NADP and a (R) 3-Hydroxyoctanoyl-[acp](1). This compound is then dehydrated by a 3-hydroxyacyl-[acyl-carrier-protein] dehydratase resulting in the release of water and a trans oct-2-enoyl-[acp](2). The trans oct-2-enoyl-[acp] interacts with a hydrogen ion through a NADH enoyl-[acyl-carrier-protein] reductase(NAD) resulting in NAD and a octanoyl-[acp](3). The octanoyl-[acp] interacts with a hydrogen ion, a malonyl-[acp] through a KASI resulting in a holo-[acp],carbon dioxide and a 3-oxo-decanoyl-[acp](4). The 3-oxo-decanoyl-[acp] interacts with a hydrogen ion through a NADPH driven 3-oxoacyl-[acyl-carrier-protein] reductase resulting in an NADP and a (R) 3-Hydroxydecanoyl-[acp](1). This compound is then dehydrated by a 3-hydroxyacyl-[acyl-carrier-protein] dehydratase resulting in the release of water and a trans-delta2-decenoyl-[acp](2). The a trans-delta2-decenoyl-[acp] interacts with a hydrogen ion through a NADH enoyl-[acyl-carrier-protein] reductase(NAD) resulting in NAD and a decanoyl-[acp](3). The decanoyl-[acp] interacts with a malonyl-[acp] through a KASI resulting in a holo-[acp],carbon dioxide and a 3-oxo-dodecanoyl-[acp](4). The 3-oxo-dodecanoyl-[acp ]interacts with a hydrogen ion through a NADPH driven 3-oxoacyl-[acyl-carrier-protein] reductase resulting in an NADP and a (R) 3-Hydroxydodecanoyl-[acp](1). This compound is then dehydrated by a 3-hydroxyacyl-[acyl-carrier-protein] dehydratase resulting in the release of water and a trans dodec-2-enoyl-[acp](2). The trans dodec-2-enoyl-[acp] interacts with a hydrogen ion through a NADH enoyl-[acyl-carrier-protein] reductase(NAD) resulting in NAD and a dodecanoyl-[acp](3). This compound can either react with water spontaneously resulting in a hydrogen ion, a holo-[acp] and a dodecanoic acid or it interacts with a hydrogen ion, a malonyl-[acp] through a KASI resulting in a holo-[acp],carbon dioxide and a 3-oxo-myristoyl-[acp](4). The 3-oxo-myristoyl-[acp] interacts with a hydrogen ion through a NADPH driven 3-oxoacyl-[acyl-carrier-protein] reductase resulting in an NADP and a (3R) 3-Hydroxymyristoyl-[acp](1). This compound is then dehydrated by a 3-hydroxyacyl-[acyl-carrier-protein] dehydratase resulting in the release of water and a trans tetradec-2-enoyl-[acp](2). This compound interacts with a hydrogen ion, through a NADH-driven KASI resulting in a NAD and a myristoyl-[acp]. Myristoyl-[acp] with a hydrogen ion, a malonyl-[acp] through a KASI resulting in a holo-[acp],carbon dioxide and a 3-oxo-palmitoyl-[acp](4). The 3-oxo-palmitoyl-[acp] interacts with a hydrogen ion through a NADPH driven 3-oxoacyl-[acyl-carrier-protein] reductase resulting in an NADP and a (3R) 3-Hydroxypalmitoyl-[acp](1). This compound is then dehydrated by a 3-hydroxyacyl-[acyl-carrier-protein] dehydratase resulting in the release of water and a trans hexadecenoyl-[acp](2). The trans hexadecenoyl-[acp] interacts with a hydrogen ion through a NADH enoyl-[acyl-carrier-protein] reductase(NAD) resulting in NAD and a palmitoyl-[acp](3). Palmitoyl then reacts with water spontaneously resulting in a hydrogen ion, a holo-[acp] and palmitic acid. No integral membrane protein required for long chain fatty acid uptake has been identified in E. coli. The transport of long chain fatty acids across the cytoplasmic membrane is dependent on fatty acyl-CoA synthetase. An energised membrane is necessary for fatty acid transport and it has been suggested that uncharged fatty acids flip across the inner membrane by diffusion.

Pathway: Palmitate Biosynthesis 2 (SMP0551032)